lane122s000720_shovill (franciscozorrilla/soil_auxo): Butanoate metabolism
Organism: an organism or community that the file does not name
7 reactions and 6 genes.
The model file names no subsystems; reactions are grouped by the subsystem or pathway that their identifiers have in BiGG, VMH, KEGG or MetaCyc, so a group may be only a fragment of its pathway.

reaction | equation | compartment | EC | gene rule | PMID
BTDD_RR: R R  butanediol dehydrogenase | R R 2 3 Butanediol + NAD+ <=> R Acetoin + H+ + NADH | cytosol | 1.1.1.4 | contig00004_256 | -
ACTD: Acetoin dehydrogenase | R Acetoin + NAD+ => Diacetyl + H+ + NADH | cytosol | 1.1.1.303 | contig00002_24 | -
ACTD_1 | Diacetyl + NADH + H+ => R Acetoin + NAD+ | cytosol | - | - | -
ACTDa: Acetoin dehydrogenase | R Acetoin + NADP+ => Diacetyl + H+ + NADPH | cytosol | - | contig00002_24 | -
BUTKr: Butyrate kinase | ATP + Butyrate (n-C4:0) <=> ADP + Butanoyl phosphate | cytosol | 2.7.2.7 | contig00001_1591 | -
PBUTT: Phosphate butyryltransferase | Butanoyl-CoA + Phosphate <=> Butanoyl phosphate + CoA | cytosol | 2.3.1.19 | contig00001_1593 or contig00005_11 | -
HCO3E: HCO3 equilibration reaction | CO2 + H2O <=> H+ + Bicarbonate | cytosol | 4.2.1.1 | contig00002_377 (can also be spontaneous) | -

Genes: contig00002_24, contig00004_256, contig00001_1591, contig00002_377, contig00001_1593, contig00005_11